KBase model GCF_000007145.1: Fructose and mannose metabolism
Organism: Xanthomonas campestris pv. campestris str. ATCC 33913
5 reactions and 7 genes.
The model file names no subsystems; reactions are grouped by the subsystem or pathway that their identifiers have in BiGG, VMH, KEGG or MetaCyc, so a group may be only a fragment of its pathway.

1. ATP:D-fructose-1-phosphate 6-phosphotransferase, EC 2.7.1.56
   ATP + D-fructose-1-phosphate <=> ADP + H+ + D-fructose-1,6-bisphosphate  (cytosol)
   Genes: XCC2371

2. ATP:D-mannose 6-phosphotransferase, EC 2.7.1.1, 2.7.1.7
   ATP + D-Mannose <=> ADP + H+ + D-mannose-6-phosphate  (cytosol)
   Genes: XCC1509

3. D-Mannose 6-phosphate 1,6-phosphomutase, EC 5.4.2.8
   D-mannose-6-phosphate <=> D-Mannose1-phosphate  (cytosol)
   Genes: XCC0626 and XCC3857

4. GDP:D-mannose-1-phosphate guanylyltransferase, EC 2.7.7.22
   GDP + D-Mannose1-phosphate <=> Phosphate + GDP-mannose  (cytosol)
   Genes: XCC0625

5. GDP-mannose 4,6-hydro-lyase (GDP-4-dehydro-6-deoxy-D-mannose-forming), EC 4.2.1.47
   GDP-mannose => H2O + GDP-4-dehydro-D-rhamnose  (cytosol)
   Genes: XCC0608 and XCC0606